Fructose and mannose metabolism in an organism or community that the file does not name
Subsystem of lane122s000520_bin.1.p (franciscozorrilla/soil_auxo), a genome-scale metabolic model of an organism or community that the file does not name. It holds 4 reactions and 3 genes.
The model file names no subsystems; reactions are grouped by the subsystem or pathway that their identifiers have in BiGG, VMH, KEGG or MetaCyc, so a group may be only a fragment of its pathway.

1. A6PAG
   ATP + D-Galactose -> ADP + D-Galactose 6-phosphate + H+  (cytosol)

2. D Fructose 1 phosphate D glyceraldehyde 3 phosphate lyase (FBA2), EC 4.1.2.13
   D-Fructose 1-phosphate <-> Dihydroxyacetone phosphate + D-Glyceraldehyde  (cytosol)
   Genes: NODE_4_length_189381_cov_22_077283_124

3. Mannose 1 phosphate guanylyltransferase (MAN1PT), EC 2.7.7.13
   GTP + H+ + D-Mannose 1-phosphate -> GDP-D-mannose + Diphosphate  (cytosol)
   Genes: NODE_15_length_107635_cov_22_937606_65

4. D sorbitol dehydrogenase  D fructose producing (SBTD_D2), EC 1.1.1.14, 1.1.1.15
   NAD+ + D-Sorbitol -> D-Fructose + H+ + NADH  (cytosol)
   Genes: NODE_57_length_27266_cov_19_261650_2

Genes: NODE_4_length_189381_cov_22_077283_124, NODE_15_length_107635_cov_22_937606_65, NODE_57_length_27266_cov_19_261650_2